# Cardiolipin Biosynthesis CL(a-13:0/i-19:0/18:2(9Z,11Z)/a-21:0) (SMP0047517, PW048423)

Organism: Homo sapiens
Category: Disease

## Description
Cardiolipin (CL) is an important component of the inner mitochondrial membrane where it constitutes about 20% of the total lipid composition. It is essential for the optimal function of numerous enzymes that are involved in mitochondrial energy metabolism. (Wikipedia) Cardiolipin biosynthesis occurs mainly in the mitochondria, but there also exists an alternative synthesis route for CDP-diacylglycerol that takes place in the endoplasmic reticulum. This second route may supplement this pathway. All membrane-localized enzymes are coloured dark green in the image. First, dihydroxyacetone phosphate (or glycerone phosphate) from glycolysis is used by the cytosolic enzyme glycerol-3-phosphate dehydrogenase [NAD(+)] to synthesize sn-glycerol 3-phosphate. Second, the mitochondrial outer membrane enzyme glycerol-3-phosphate acyltransferase esterifies an acyl-group to the sn-1 position of sn-glycerol 3-phosphate to form 1-acyl-sn-glycerol 3-phosphate (lysophosphatidic acid or LPA). Third, the enzyme 1-acyl-sn-glycerol-3-phosphate acyltransferase converts LPA into phosphatidic acid (PA or 1,2-diacyl-sn-glycerol 3-phosphate) by esterifying an acyl-group to the sn-2 position of the glycerol backbone. PA is then transferred to the inner mitochondrial membrane to continue cardiolipin synthesis. Fourth, magnesium-dependent phosphatidate cytidylyltransferase catalyzes the conversion of PA into CDP-diacylglycerol. Fifth, CDP-diacylglycerol--glycerol-3-phosphate 3-phosphatidyltransferase synthesizes phosphatidylglycerophosphate (PGP). Sixth, phosphatidylglycerophosphatase and protein-tyrosine phosphatase dephosphorylates PGP to form phosphatidylglycerol (PG). Last, cardiolipin synthase catalyzes the synthesis of cardiolipin by transferring a phosphatidyl group from a second CDP-diacylglycerol to PG. It requires a divalent metal cation cofactor. Newly synthesized cardiolipins undergo remodeling, a process carried out by the enzyme tafazzin. A mutated tafazzin gene disrupts this post-synthetic remodeling and causes Barth syndrome (BTHS), an X-linked human disease (PMID: 16973164). BTHS patients seem to lack acyl specificity and consequently, many potential cardiolipin species can exist (PMID: 16226238).

## Reactions and transport
1. NADH + Dihydroxyacetone phosphate + Hydrogen Ion => NAD + Glycerol 3-phosphate; catalyst: Glycerol-3-phosphate dehydrogenase [NAD(+)], cytoplasmic (GPD1)
2. Anteisotridecanoyl-CoA + Glycerol 3-phosphate => Coenzyme A + LPA(a-13:0/0:0); catalyst: Glycerol-3-phosphate acyltransferase 1, mitochondrial (GPAM)
3. LPA(a-13:0/0:0) + Isononadecanoyl-CoA => Coenzyme A + PA(a-13:0/i-19:0); catalyst: 1-acyl-sn-glycerol-3-phosphate acyltransferase epsilon (AGPAT5)
4. Cytidine triphosphate + PA(a-13:0/i-19:0) => CDP-DG(a-13:0/i-19:0) + Pyrophosphate; catalyst: Phosphatidate cytidylyltransferase 2 (CDS2); EC 2.7.7.41
5. CDP-DG(a-13:0/i-19:0) + Glycerol 3-phosphate => Cytidine monophosphate + PGP(a-13:0/i-19:0); catalyst: CDP-diacylglycerol--glycerol-3-phosphate 3-phosphatidyltransferase, mitochondrial (PGS1); EC 2.7.8.5
6. Water + PGP(a-13:0/i-19:0) => PG(a-13:0/i-19:0) + Phosphate; catalyst: Phosphatidylglycerophosphatase and protein-tyrosine phosphatase 1 (PTPMT1)
7. PG(a-13:0/i-19:0) + CDP-DG(18:2(9Z,11Z)/a-21:0) => Cytidine monophosphate + CL(a-13:0/i-19:0/18:2(9Z,11Z)/a-21:0); catalyst: Cardiolipin synthase (CRLS1)

## Linked pathways
Glycolysis via Dihydroxyacetone phosphate

## Proteins
Phosphatidate cytidylyltransferase 2 (CDS2, O95674); Cardiolipin synthase (CRLS1, Q9UJA2); CDP-diacylglycerol--glycerol-3-phosphate 3-phosphatidyltransferase, mitochondrial (PGS1, Q32NB8); Glycerol-3-phosphate acyltransferase 1, mitochondrial (GPAM, Q9HCL2); Glycerol-3-phosphate dehydrogenase [NAD(+)], cytoplasmic (GPD1, P21695); Phosphatidylglycerophosphatase and protein-tyrosine phosphatase 1 (PTPMT1, Q8WUK0); 1-acyl-sn-glycerol-3-phosphate acyltransferase epsilon (AGPAT5, Q9NUQ2)

## Metabolites
Anteisotridecanoyl-CoA; CDP-DG(18:2(9Z,11Z)/a-21:0); CDP-DG(a-13:0/i-19:0); CL(a-13:0/i-19:0/18:2(9Z,11Z)/a-21:0); Coenzyme A; Cytidine monophosphate; Cytidine triphosphate; Dihydroxyacetone phosphate; Glycerol 3-phosphate; Hydrogen Ion; Isononadecanoyl-CoA; LPA(a-13:0/0:0); NAD; NADH; PA(a-13:0/i-19:0); PG(a-13:0/i-19:0); PGP(a-13:0/i-19:0); Phosphate; Pyrophosphate; Water

## References
PMID 16678169, PMID 21173190, PMID 22409430, PMID 18238778, PMID 16460752, PMID 24549054, PMID 7772607, PMID 14702039, PMID 17974005